Mada106 (Talon-Jost/SynCom): (S)-lactate fermentation to propanoate, acetate and hydrogen
Organism: an organism or community that the file does not name
14 reactions and 17 genes.

1. (S)-malate:NAD+ oxidoreductase, EC 1.1.1.37
   NAD + L-Malate ⇌ H+ + NADH + Oxaloacetate  (cytosol)
   Genes: gnl_DSMZ_unitig_0_quiver_consensus_2414239_2415225
   KEGG R00342; MetaNetX MNXR101439

2. (S)-Lactate:NAD+ oxidoreductase, EC 1.1.1.27
   NAD + L-Lactate ⇌ H+ + Pyruvate + NADH  (cytosol)
   Genes: gnl_DSMZ_unitig_0_quiver_consensus_140496_139081 or gnl_DSMZ_unitig_0_quiver_consensus_141284_140565 or gnl_DSMZ_unitig_0_quiver_consensus_2301076_2299763 or gnl_DSMZ_unitig_0_quiver_consensus_2301957_2301238
   KEGG R00703; MetaNetX MNXR101040

3. Pyruvate:carbon-dioxide ligase (ADP-forming), EC 6.4.1.1
   Pyruvate + ATP + H2CO3 → Phosphate + H+ + ADP + Oxaloacetate  (cytosol)
   Genes: gnl_DSMZ_unitig_0_quiver_consensus_1919653_1923021
   KEGG R00344; MetaNetX MNXR102391

4. (R)-Methylmalonyl-CoA CoA-carbonylmutase, EC 5.4.99.2
   L-methylmalonyl-CoA ⇌ Succinyl-CoA  (cytosol)
   Genes: gnl_DSMZ_unitig_0_quiver_consensus_565226_567007 and (gnl_DSMZ_unitig_0_quiver_consensus_567052_569223 or gnl_DSMZ_unitig_0_quiver_consensus_844234_846168)
   KEGG R00833; MetaNetX MNXR101661

5. (S)-malate hydro-lyase (fumarate-forming), EC 4.2.1.2
   L-Malate ⇌ H2O + Fumarate  (cytosol)
   Genes: gnl_DSMZ_unitig_0_quiver_consensus_3036938_3035538
   KEGG R01082; MetaNetX MNXR99705

6. fumarate reductase, EC 1.3.5.1
   Fumarate + Menaquinol 8 → Succinate + Menaquinone 8  (cytosol)
   Genes: gnl_DSMZ_unitig_0_quiver_consensus_2559873_2559301 and (gnl_DSMZ_unitig_0_quiver_consensus_2561822_2559876 or gnl_DSMZ_unitig_0_quiver_consensus_2628142_2626586)

7. fumarate reductase complex (i.e. FRD, involved in anaerobic respiration, repressed in aerobic respiration), EC 1.3.5.1
   Succinate + Ubiquinone-8 → Fumarate + Ubiquinol-8  (cytosol)
   Genes: gnl_DSMZ_unitig_0_quiver_consensus_2561822_2559876 or gnl_DSMZ_unitig_0_quiver_consensus_2628142_2626586

8. fumarate reductase, EC 1.3.5.1
   Fumarate + 2-Demethylmenaquinol 8 → Succinate + 2-Demethylmenaquinone 8  (cytosol)
   Genes: gnl_DSMZ_unitig_0_quiver_consensus_2559873_2559301 and (gnl_DSMZ_unitig_0_quiver_consensus_2561822_2559876 or gnl_DSMZ_unitig_0_quiver_consensus_2628142_2626586)

9. Succinic dehydrogenase, EC 1.3.5.1
   Succinate + Ubiquinone-6 → Fumarate + Ubiquinol-6  (cytosol)
   Genes: gnl_DSMZ_unitig_0_quiver_consensus_2561822_2559876 or gnl_DSMZ_unitig_0_quiver_consensus_2628142_2626586

10. succinate dehydrogenase (menaquinol 7:0 proton), EC 1.3.5.1
   Fumarate [cytosol] + mql7 [extracellular space] ⇌ Succinate [cytosol] + Menaquinone 7 [extracellular space]
   Genes: gnl_DSMZ_unitig_0_quiver_consensus_2559873_2559301 and (gnl_DSMZ_unitig_0_quiver_consensus_2561822_2559876 or gnl_DSMZ_unitig_0_quiver_consensus_2628142_2626586)

11. succinate dehydrogenase (methylmenaquinol 7: 0proton), EC 1.3.5.1
   Fumarate [cytosol] + methymenaquinol 7 [extracellular space] → Succinate [cytosol] + methylmenaquinone 7 [extracellular space]
   Genes: gnl_DSMZ_unitig_0_quiver_consensus_2559873_2559301 and (gnl_DSMZ_unitig_0_quiver_consensus_2561822_2559876 or gnl_DSMZ_unitig_0_quiver_consensus_2628142_2626586)

12. Methylmalonyl-CoA epimerase, EC 5.1.99.1
   L-methylmalonyl-CoA ⇌ D-methylmalonyl-CoA  (cytosol)
   KEGG R02765; MetaNetX MNXR101657

13. 3-Mercaptolactate:NAD+ oxidoreductase, EC 1.1.1.27
   NAD + 3-Mercaptolactate ⇌ H+ + NADH + Mercaptopyruvate  (cytosol)
   Genes: gnl_DSMZ_unitig_0_quiver_consensus_140496_139081 or gnl_DSMZ_unitig_0_quiver_consensus_141284_140565 or gnl_DSMZ_unitig_0_quiver_consensus_2301076_2299763 or gnl_DSMZ_unitig_0_quiver_consensus_2301957_2301238
   KEGG R03104; MetaNetX MNXR107949

14. methylmalonyl-CoA carboxy-lyase, EC 4.1.1.9
   H+ + L-methylmalonyl-CoA → CO2 + Propionyl-CoA  (cytosol)
   Genes: gnl_DSMZ_unitig_0_quiver_consensus_1897956_1899170 or gnl_DSMZ_unitig_0_quiver_consensus_1899236_1900618 or gnl_DSMZ_unitig_0_quiver_consensus_2312037_2313608 or gnl_DSMZ_unitig_0_quiver_consensus_2327678_2326263